Spermidine Biosynthesis I (SMP0471079)

Organism: Alistipes putredinis DSM 17216
Category: Metabolite Pathway / Metabolic
Propagated by homology from SMP0002054

Summary:
Spermidine is formed from decarboxy-SAM and putrescine by catalyzing spermidine synthase (also knowns as polyamine aminopropyltransferase). The source of putrescine is transported from outside of cell by putrescine/spermidine ABC transporter. Decarboxy-SAM comes from S-Adenosylmethionine with catalyzation of adenosylmethionine decarboxylase and cofactors: pyruvic acid and magnesium. The other product of the aminopropyltransferase reaction is S-methyl-5'-thioadenosine (MTA), which can be recycled back to L-methionine in many organisms, but not in E. coli. Inhibition of E. coli adenosylmethionine decarboxylase by spermidine appears to be the most significant regulator of polyamine biosynthesis, probably limiting it when the intracellular spermidine concentration becomes excessive. In E. coli most intracellular spermidine is bound to nucleic acids and phospholipids. (EcoCyc)